ATP-driven transport in an organism or community that the file does not name
Subsystem of NP_bin_38_pep (JianfengLiu1/Biohydrogen_GEMs_iMeta), a genome-scale metabolic model of an organism or community that the file does not name. It holds 10 reactions and 2 genes.
The model file names no subsystems; reactions are grouped by the subsystem or pathway that their identifiers have in BiGG, VMH, KEGG or MetaCyc, so a group may be only a fragment of its pathway.

1. L-arginine transport via ABC system, EC 3.6.3.21
   L-Arginine [extracellular space] + ATP [cytosol] + H2O [cytosol] → ADP [cytosol] + L-Arginine [cytosol] + H+ [cytosol] + Phosphate [cytosol]
   Genes: NP_bin_38_GM000027
   Rhea 29879, 29880; MetaNetX MNXR95952

2. L-asparagine transport via ABC system
   L-Asparagine [extracellular space] + ATP [cytosol] + H2O [cytosol] → ADP [cytosol] + L-Asparagine [cytosol] + H+ [cytosol] + Phosphate [cytosol]
   Genes: NP_bin_38_GM000027
   MetaNetX MNXR96065

3. Glycine transport via ABC system
   ATP [cytosol] + Glycine [extracellular space] + H2O [cytosol] → ADP [cytosol] + Glycine [cytosol] + H+ [cytosol] + Phosphate [cytosol]
   Genes: NP_bin_38_GM000027
   MetaNetX MNXR100367

4. L-lysine transport via ABC system, EC 3.6.3.21
   ATP [cytosol] + H2O [cytosol] + L-Lysine [extracellular space] → ADP [cytosol] + H+ [cytosol] + L-Lysine [cytosol] + Phosphate [cytosol]
   Genes: NP_bin_38_GM000027
   Rhea 29887, 29888; MetaNetX MNXR101265

5. NAabc
   ATP [cytosol] + H2O [cytosol] + Sodium [extracellular space] → ADP [cytosol] + H+ [cytosol] + Sodium [cytosol] + Phosphate [cytosol]
   Genes: NP_bin_38_GM000551

6. PHEabc
   ATP [cytosol] + H2O [cytosol] + L-Phenylalanine [extracellular space] → ADP [cytosol] + H+ [cytosol] + L-Phenylalanine [cytosol] + Phosphate [cytosol]
   Genes: NP_bin_38_GM000027

7. L-serine transport via ABC system
   ATP [cytosol] + H2O [cytosol] + L-Serine [extracellular space] → ADP [cytosol] + H+ [cytosol] + Phosphate [cytosol] + L-Serine [cytosol]
   Genes: NP_bin_38_GM000027
   MetaNetX MNXR104351

8. L-threonine transport via ABC system
   ATP [cytosol] + H2O [cytosol] + L-Threonine [extracellular space] → ADP [cytosol] + H+ [cytosol] + Phosphate [cytosol] + L-Threonine [cytosol]
   Genes: NP_bin_38_GM000027
   MetaNetX MNXR104849

9. TRPabc
   ATP [cytosol] + H2O [cytosol] + L-Tryptophan [extracellular space] → ADP [cytosol] + H+ [cytosol] + Phosphate [cytosol] + L-Tryptophan [cytosol]
   Genes: NP_bin_38_GM000027

10. TYRabc
   ATP [cytosol] + H2O [cytosol] + L-Tyrosine [extracellular space] → ADP [cytosol] + H+ [cytosol] + Phosphate [cytosol] + L-Tyrosine [cytosol]
   Genes: NP_bin_38_GM000027

Genes: NP_bin_38_GM000027, NP_bin_38_GM000551